Inositol phosphate metabolism - Neisseria mucosa ATCC 19696
KEGG pathway nmj00562
Organism: Neisseria mucosa ATCC 19696 (Prokaryotes > Bacteria > Betaproteobacteria > Neisseria)
The steps and any description are KEGG's general ones. This genome's genes are matched to them by orthology.
Class: Metabolism > Carbohydrate metabolism

Reactions
- 1D-myo-Inositol 3-phosphate => myo-Inositol. 1D-myo-Inositol 3-phosphate + H2O <=> myo-Inositol + Orthophosphate (R01187, EC 3.1.3.25). Catalysed by myo-inositol-1(or 4)-monophosphatase: NM96_00120, NM96_01970.
- Inositol 1-phosphate => myo-Inositol. Inositol 1-phosphate + H2O <=> myo-Inositol + Orthophosphate (R01185, EC 3.1.3.25). Catalysed by myo-inositol-1(or 4)-monophosphatase: NM96_00120, NM96_01970.
- Glycerone phosphate => D-Glyceraldehyde 3-phosphate. D-Glyceraldehyde 3-phosphate <=> Glycerone phosphate (R01015, EC 5.3.1.1). Catalysed by triosephosphate isomerase (TIM): NM96_10130.
- myo-Inositol 4-phosphate => myo-Inositol. myo-Inositol 4-phosphate + H2O <=> myo-Inositol + Orthophosphate (R01186, EC 3.1.3.25). Catalysed by myo-inositol-1(or 4)-monophosphatase: NM96_00120, NM96_01970.
